AGORA 1.03 Clostridium sporosphaeroides DSM 1294: Starch and sucrose metabolism
Organism: Clostridium sporosphaeroides DSM 1294
14 reactions and 10 genes.

1. Amylomaltase (maltotriose), EC 2.4.1.25
   Maltose + maltotriose → D-glucose + Maltotetraose  (cytosol)
   Genes: g.29574.CDS.2778

2. beta-glucosidase (methyl-alpha-D-glucoside)
   Water + alpha-Methyl-D-glucoside ⇌ D-glucose + methanol  (cytosol)
   Genes: g.29574.CDS.2540

3. beta-glucosidase
   Water + beta-Methylglucoside ⇌ D-glucose + methanol  (cytosol)
   Genes: g.29574.CDS.2540

4. Amylomaltase (maltotetraose), EC 2.4.1.25
   Maltose + Maltotetraose → D-glucose + maltopentaose  (cytosol)
   Genes: g.29574.CDS.2778

5. Amylomaltase (maltopentaose), EC 2.4.1.25
   Maltose + maltopentaose → D-glucose + Maltohexaose  (cytosol)
   Genes: g.29574.CDS.2778

6. Amylomaltase (maltohexaose), EC 2.4.1.25
   Maltose + Maltohexaose → D-glucose + maltoheptaose  (cytosol)
   Genes: g.29574.CDS.2778

7. 1,4-beta-D-Glucan glucohydrolase, EC 3.2.1.21, 3.2.1.74
   cellobiose + Water → 2 D-glucose  (cytosol)
   Genes: g.29574.CDS.2540

8. 1,4-beta-D-Glucan glucohydrolase, reversible
   cellobiose + Water ⇌ 2 beta D-glucose  (cytosol)
   Genes: g.29574.CDS.2540

9. glycogen synthase (ADPGlc), EC 2.4.1.21
   ADP alpha-D-glucoside(2-) → ADP + Glycogen + proton  (cytosol)
   Genes: g.29574.CDS.965

10. glycogen phosphorylase
   Glycogen + hydrogenphosphate → D-Glucose 1-phosphate  (cytosol)
   Genes: g.29574.CDS.355 or g.29574.CDS.2861

11. 3 phospho D glyceroyl phosphate alpha D glucose 1 phosphate 6 phosphotransferase
   3-Phospho-D-glyceroyl phosphate + D-Glucose 1-phosphate ⇌ 3-Phospho-D-glycerate + Alpha-D-Glucose 1,6-bisphosphate  (cytosol)
   Genes: g.29574.CDS.911 or g.29574.CDS.529

12. Glucose-1-phosphate cytidylyltransferase (EC 2.7.7.33)
   CTP + D-Glucose 1-phosphate + proton ⇌ CDPglucose + Diphosphate  (cytosol)
   Genes: g.29574.CDS.39

13. Alpha-Glucosidase, EC 3.2.1.20
   Water + Maltose → 2 D-glucose  (cytosol)
   Genes: g.29574.CDS.3264

14. maltose O-acetyltransferase, EC 2.3.1.79
   Acetyl-CoA + Maltose ⇌ Acetyl-maltose + Coenzyme A  (cytosol)
   Genes: g.29574.CDS.728